Path2Models BMID000000140920: Selenocompound metabolism
Organism: Rahnella aquatilis (strain ATCC 33071 / DSM 4594 / JCM 1683 / NBRC 105701 / NCIMB 13365 / CIP 78.65)
13 reactions and 17 genes.
The model assigns no subsystems; reactions are grouped by the KEGG pathway of their KEGG reaction, so a group may be only a fragment of its pathway. Arrows are two-way because the pipeline did not curate directions.

reaction | equation | compartment | EC | gene rule | PMID
Hydrogen selenide:NADP+ oxidoreductase | 2 H(+) + 3 H2O + 3 NADP(+) + hydrogen selenide ⇌ 5 H(+) + selenous acid + 3 NADPH | intracellular | 1.8.1.2, 1.8.1.9 | Rahaq2_1505 | -
selenite:reduced acceptor oxidoreductase | selenic acid + AH2 ⇌ selenous acid + H2O + an oxidized electron acceptor | intracellular | 1.97.1.9 | Rahaq2_1511 | -
L-selenocysteine selenide-lyase (L-alanine-forming) | H(+) + L-alanine zwitterion + an oxidized electron acceptor + hydrogen selenide ⇌ AH2 + L-selenocysteine zwitterion | intracellular | 4.4.1.16 | Rahaq2_2826 | -
O-phosphorylhomoserine:selenocysteine Se-(3-amino-3-carboxypropyl)transferase | H(+) + O-phosphonato-L-homoserine(2-) + L-selenocysteine zwitterion ⇌ H(+) + L-selenocystathionine + phosphate | intracellular | 2.5.1.-, 2.5.1.48 | Rahaq2_4423 | -
O4-succinyl-L-homoserine:L-selenocysteine Se-(3-amino-3-carboxypropyl)transferase | H(+) + L-selenocystathionine + succinate(2-) ⇌ L-selenocysteine zwitterion + O-succinyl-L-homoserinate(1-) | intracellular | 2.5.1.48 | Rahaq2_4423 | -
Selenocystathionine L-homocysteine-lyase (deaminating) | 2 H(+) + NH4(+) + pyruvate + selenohomocysteine ⇌ 2 H(+) + L-selenocystathionine + H2O | intracellular | 4.4.1.8 | Rahaq2_0666 or Rahaq2_1784 or Rahaq2_1972 or Rahaq2_2291 | -
ATP:selenate adenylyltransferase | 2 H(+) + selenic acid + ATP ⇌ 2 H(+) + diphosphate(3-) + adenosine 5'-phosphoselenate | intracellular | 2.7.7.4 | Rahaq2_0692 or Rahaq2_0693 | -
Selenomethionine:tRNAMet ligase (AMP-forming) | diphosphate(3-) + AMP + Sem-tRNA(Met) ⇌ L-selenomethionine + ATP + tRNA(Met) | intracellular | 6.1.1.10 | Rahaq2_1823 | -
Selenomethionine methanethiol-lyase (deaminating) | NH4(+) + 2-oxobutanoate + methylselenol ⇌ L-selenomethionine + H2O | intracellular | 4.4.1.1, 4.4.1.11 | Rahaq2_0234 | -
5-methyltetrahydropteroyltri-L-glutamate:L-selenohomocysteine Se-methyltransferase | 5 H(+) + L-selenomethionine + tetrahydropteroyltri-L-glutamate(4-) ⇌ 5 H(+) + selenohomocysteine + 5-methyltetrahydropteroyltri-L-glutamate(4-) | intracellular | 2.1.1.13, 2.1.1.14 | Rahaq2_3469 or Rahaq2_4215 or Rahaq2_4292 or Rahaq2_4625 | -
Se-methyl-L-selenocysteine methaneselenol-lyase (deaminating; pyruvate-forming) | H2O + Se-methyl-L-selenocysteine zwitterion ⇌ NH4(+) + pyruvate + methylselenol | intracellular | 4.4.1.16 | Rahaq2_2826 | -
methaneselenol:NADP+ oxidoreductase | 2 H2O + 2 NADP(+) + methylselenol ⇌ 2 H(+) + Methylselenic acid + 2 NADPH | intracellular | 1.8.1.9 | Rahaq2_1505 | -
selenophosphate:L-seryl-tRNASec selenium transferase | H(+) + phosphate + L-selenocysteinyl-tRNA(Sec) ⇌ selenophosphate + L-seryl-tRNA(Sec) | intracellular | 2.9.1.1 | Rahaq2_4089 | -